A KEGG organism pathway
Organism: Escherichia sp. F1 (Prokaryotes > Bacteria > Enterobacteria > Escherichia)
The steps and any description are KEGG's general ones. This genome's genes are matched to them by orthology.
Only part of this genome's gene assignments is listed here.

Reaction sequence 1
1) Acetyl-CoA <=> Acetyl phosphate. Acetyl-CoA + Orthophosphate <=> CoA + Acetyl phosphate (R00230, EC 2.3.1.8). Catalysed by phosphate acetyltransferase: pta (ACK8NJ_07540).
2) Acetyl phosphate <=> Acetate. ATP + Acetate <=> ADP + Acetyl phosphate (R00315, EC 2.7.2.1). Catalysed by acetate kinase: ackA (ACK8NJ_07545).

Reaction sequence 2 (genes listed for only part of it)
1) Acetyl-CoA => Pyruvate. 2 Reduced ferredoxin + Acetyl-CoA + CO2 + 2 H+ <=> 2 Oxidized ferredoxin + Pyruvate + CoA (R01196, EC 1.2.7.1). Catalysed by pyruvate-ferredoxin/flavodoxin oxidoreductase: nifJ (ACK8NJ_12280). Alternatively: Pyruvate + CoA + Oxidized flavodoxin <=> Acetyl-CoA + CO2 + Reduced flavodoxin (R10866, EC 1.2.8.1). Catalysed by pyruvate-ferredoxin/flavodoxin oxidoreductase: nifJ.
2) Pyruvate => Phosphoenolpyruvate. Reaction R00199 or R00206.
3) Phosphoenolpyruvate => Oxaloacetate. Orthophosphate + Oxaloacetate <=> H2O + Phosphoenolpyruvate + CO2 (R00345, EC 4.1.1.31). Catalysed by phosphoenolpyruvate carboxylase: ppc (ACK8NJ_22520).
4) Oxaloacetate => (S)-Malate. (S)-Malate + NAD+ <=> Oxaloacetate + NADH + H+ (R00342, EC 1.1.1.37). Catalysed by malate dehydrogenase: mdh (ACK8NJ_02440).
5) (S)-Malate <=> Fumarate. (S)-Malate <=> Fumarate + H2O (R01082, EC 4.2.1.2). Catalysed by fumarate hydratase D: fumD (ACK8NJ_10860); fumarate hydratase, class I: fumB (ACK8NJ_11185); fumarate hydratase, class II: fumC (ACK8NJ_11190); fumarate hydratase E: fumE (ACK8NJ_04265).
6) Fumarate <=> Succinate. Quinone + Succinate <=> Hydroquinone + Fumarate (R02164, EC 1.3.5.1). Catalysed by succinate dehydrogenase flavoprotein subunit: sdhA (ACK8NJ_16325); succinate dehydrogenase iron-sulfur subunit: sdhB (ACK8NJ_16320); succinate dehydrogenase cytochrome b subunit: sdhC (ACK8NJ_16335); succinate dehydrogenase membrane anchor subunit: sdhD (ACK8NJ_16330); succinate dehydrogenase flavoprotein subunit: frdA (ACK8NJ_21060); succinate dehydrogenase iron-sulfur subunit: frdB (ACK8NJ_21065); succinate dehydrogenase subunit C: frdC (ACK8NJ_21070); succinate dehydrogenase subunit D: frdD (ACK8NJ_21075).
7) Succinate => Succinyl-CoA. ATP + Succinate + CoA <=> ADP + Orthophosphate + Succinyl-CoA (R00405, EC 6.2.1.5). Catalysed by succinyl-CoA synthetase alpha subunit: sucD (ACK8NJ_16300); succinyl-CoA synthetase beta subunit: sucC (ACK8NJ_16305).
8) Succinyl-CoA => 2-Oxoglutarate. Reaction R01197.
9) 2-Oxoglutarate => Isocitrate. Isocitrate + NADP+ <=> 2-Oxoglutarate + CO2 + NADPH + H+ (R00267, EC 1.1.1.42). Catalysed by isocitrate dehydrogenase: icd (ACK8NJ_13740).
10) Isocitrate => cis-Aconitate. Isocitrate <=> cis-Aconitate + H2O (R01900, EC 4.2.1.3). Catalysed by aconitate hydratase 2 / 2-methylisocitrate dehydratase: acnB (ACK8NJ_19265); aconitate hydratase A / 2-methylisocitrate dehydratase: acnA (ACK8NJ_13040).
11) cis-Aconitate => Citrate. Citrate <=> cis-Aconitate + H2O (R01325, EC 4.2.1.3). Catalysed by aconitate hydratase 2 / 2-methylisocitrate dehydratase: acnB; aconitate hydratase A / 2-methylisocitrate dehydratase: acnA.
12) Citrate => (3S)-Citryl-CoA. Reaction R01322.
13) (3S)-Citryl-CoA => Oxaloacetate + Acetyl-CoA. Reaction R00354.

Further reactions
* Acetyl-CoA => Malonyl-CoA. ATP + Acetyl-CoA + HCO3- <=> ADP + Orthophosphate + Malonyl-CoA (R00742, EC 6.4.1.2). Catalysed by acetyl-CoA carboxylase, biotin carboxylase subunit: accC (ACK8NJ_02350); acetyl-CoA carboxylase carboxyl transferase subunit beta: accD (ACK8NJ_07445); acetyl-CoA carboxylase biotin carboxyl carrier protein: accB (ACK8NJ_02355).
* (R)-Methylmalonyl-CoA <=> Succinyl-CoA (R00833, EC 5.4.99.2). Catalysed by methylmalonyl-CoA mutase: scpA (ACK8NJ_04325).
* CO2 => Formate. CO2 + Hydrogen <=> Formate (R12754, EC 1.17.98.5). Catalysed by formate dehydrogenase (hydrogenase) / hydrogen-dependent carbon dioxide reductase: fdhF (ACK8NJ_21875).
* 10-Formyltetrahydrofolate => 5,10-Methenyltetrahydrofolate. 5,10-Methenyltetrahydrofolate + H2O <=> 10-Formyltetrahydrofolate + H+ (R01655, EC 3.5.4.9). Catalysed by methylenetetrahydrofolate dehydrogenase (NADP+) / methenyltetrahydrofolate cyclohydrolase: folD (ACK8NJ_17085).
* 5,10-Methenyltetrahydrofolate => 5,10-Methylenetetrahydrofolate. 5,10-Methylenetetrahydrofolate + NADP+ <=> 5,10-Methenyltetrahydrofolate + NADPH (R01220, EC 1.5.1.5). Catalysed by methylenetetrahydrofolate dehydrogenase (NADP+) / methenyltetrahydrofolate cyclohydrolase: folD.
* 5,10-Methylenetetrahydrofolate => 5-Methyltetrahydrofolate. 5-Methyltetrahydrofolate + NAD+ <=> 5,10-Methylenetetrahydrofolate + NADH + H+ (R07168, EC 1.5.1.54). Catalysed by methylenetetrahydrofolate reductase (NADH): metF (ACK8NJ_22590).
* Acetate => Acetyl-CoA. ATP + Acetate + CoA <=> AMP + Diphosphate + Acetyl-CoA (R00235, EC 6.2.1.1). Catalysed by acetyl-CoA synthetase: acs (ACK8NJ_21925).

Name of this pathway: Carbon fixation pathways in prokaryotes - Escherichia sp. F1
KEGG pathway esf00720
Class: Metabolism > Energy metabolism

Carbon fixation is an important pathway for autotrophs living in various environments. Plants and cyanobacteria fix CO2 as organic compounds using solar energy mainly by the reductive pentose phosphate cycle (also called Calvin cycle, Calvin-Benson cycle, or Calvin-Benson-Bassham cycle). There are, at least, five additional carbon fixation pathways known to exist in autotrophic bacteria and archaea, which differ in reducing compounds, energy source, and oxygen sensitivity of enzymes. (i) The reductive citric acid cycle (Arnon-Buchanan cycle) is found in microaerophiles and anaerobes, such as green sulfur bacteria. In one complete turn of this cycle, four molecules of CO2 are fixed by the enzymes that are sensitive to oxygen, resulting in the production of one molecule of oxaloacetate, which is itself an intermediate of the cycle. (ii) The reductive acetyl-CoA pathway (Wood-Ljungdahl pathway) is found in strictly anaerobic bacteria and archaea (Proteobacteria, Planctomycetes, Spirochaetes, and Euryarchaeota), some of which are methane-forming. A bifunctional enzyme, carbon monoxide dehydrogenase/acetyl-CoA synthase, catalyzes the reactions from CO2 to CO and from CO2 to a methyl group, and then to generate acetyl-CoA. (iii) The 3-hydroxypropionate bicycle is found in some green non-sulphur bacteria of the family Chloroflexaceae. In one complete turn of this bicycle, three molecules of bicarbonate are converted into one molecule of pyruvate. In addition, this bicycle provides the secondary benefit of useful intermediates for biosynthesis: acetyl-CoA, glyoxylate, and succinyl-CoA. (iv) The hydroxypropionate-hydroxybutyrate cycle is found in aerobic Crenarchaeota, Acidianus, Metallosphaera, and Sulfolobales. Some of the intermediates and the carboxylation reactions are the same as in the 3-hydroxypropionate bicycle. One complete turn of this cycle generates two molecules of acetyl-CoA, one of which is reutilized in the the cycle and the other is removed for cell material biosynthesis. (v) The dicarboxylate-hydroxybutyrate cycle was named after its intermediates: succinate (a kind of dicarboxylate) and hydroxybutyrate. This cycle has been found only in Ignicoccus hospitals, a strictly anaerobic hyperthermophilic archaea. Recent genome study suggests that this cycle may exist in Desulfurococcales (to which Ignicoccus belongs) and Thermoproteales (a taxon close to the origin of archaea). The first half of the cycle, from acetyl-CoA to succinate-CoA, corresponds to the reductive citric acid cycle and the latter half of the cycle, from succinate-CoA to two molecules of acetyl-CoA, corresponds to the hydroxypropionate-hydroxybutyrate cycle.

Modules complete in this genome
* Phosphate acetyltransferase-acetate kinase pathway, acetyl-CoA => acetate (M00579)
